One subsystem of cleanWorkspace (franciscozorrilla/Chalmers-iGEM2018), a genome-scale metabolic model of an organism or community that the file does not name: 41 reactions.

reaction | equation | compartment | EC | gene rule | PMID
3Alpha, 7Alpha, 12Alpha-Trihydroxy-5Beta-Cholest-24-Enoyl Coenzyme A Hydratase | 3alpha,7alpha,12alpha-trihydroxy-5beta-cholest-24-enoyl-CoA + H2O → (24R,25R)3alpha,7alpha,12alpha,24-tetrahydroxy-5beta-cholestanoyl-CoA | system | 4.2.1.107 | - | -
3-Hydroxyacyl Coenzyme A Dehydrogenase | (24R,25R)3alpha,7alpha,12alpha,24-tetrahydroxy-5beta-cholestanoyl-CoA + NAD+ → 3alpha,7alpha,12alpha-trihydroxy-5beta-24-oxocholestanoyl-CoA + H+ + NADH | system | 1.1.1.211, 1.1.1.35 | - | -
HMR_1920 | cholesterol-sulfate + H2O → cholesterol + sulfate | system | 3.1.6.2 | - | -
HMR_1924 | cholesterol + STAR → cholesterol-STAR | system | - | - | -
HMR_1926 | cholesterol-STAR → cholesterol + STAR | system | - | - | -
HMR 1927 | cholesterol + H+ + NADPH + oxygen → 22beta-hydroxycholesterol + H2O + NADP+ | system | 1.14.13.- | - | -
HMR_7935 | cholesterol + H+ + NADPH + 2 oxygen → 2 H2O + isocaproic-aldehyde + NADP+ + pregnenolone | system | 1.14.15.6 | - | -
Pregnenolone, Hydrogen-Donor:Oxygen Oxidoreductase (21-Hydroxylating) | H+ + NADPH + oxygen + pregnenolone → 21-hydroxypregnenolone + H2O + NADP+ | system | 1.14.99.10 | - | -
3Beta-Hydroxy-Delta5-Steroid Dehydrogenase | 21-hydroxypregnenolone + NAD+ → 11-deoxycorticosterone + H+ + NADH | system | 1.1.1.145, 5.3.3.1 | - | -
HMR_7930 | NAD+ + pregnenolone → H+ + NADH + progesterone | system | 5.3.3.1 | - | -
Transferred to 1.3.1.30 And 1.3.1.22 | H+ + NADPH + progesterone → 5alpha-pregnane-3,20-dione + NADP+ | system | 1.3.1.22 | - | -
HMR_2003 | 5alpha-pregnane-3,20-dione + H+ + NADPH → 3alpha-hydroxy-5alpha-pregnan-20-one + NADP+ | system | 1.1.1.213 | - | -
HMR_7976 | H+ + NADPH + progesterone → 20alpha-hydroxy-4-pregnen-3-one + NADP+ | system | - | - | -
17Alpha-Hydroxypregnenolone, Hydrogen-Donor:Oxygen Oxidoreductase (21-Hydroxylating) | 17alpha-hydroxypregnenolone + H+ + NADPH + oxygen → 17alpha,21-dihydroxypregnenolone + H2O + NADP+ | system | 1.14.99.10 | - | -
3Beta-Hydroxy-Delta5-Steroid Dehydrogenase | 17alpha,21-dihydroxypregnenolone + NAD+ → 11-deoxycortisol + H+ + NADH | system | 1.1.1.145, 5.3.3.1 | - | -
HMR_4766 | bilirubin + 2 UDP-glucuronate → bilirubin-bisglucuronoside + 2 UDP | system | 2.4.1.17 | - | -
HMR_4767 | bilirubin + bilirubin-bisglucuronoside → 2 bilirubin-monoglucuronoside | system | 2.4.1.95 | - | -
HMR_6795 | 2 3,5-diiodo-L-tyrosine + H2O2 → dehydroalanine + 2 H2O + thyroxine | system | 1.11.1.8 | - | -
HMR_6796 | 3,5-diiodo-L-tyrosine + 3-iodo-L-tyrosine + H2O2 → dehydroalanine + 2 H2O + triiodothyronine | system | 1.11.1.8 | - | -
HMR_7939 | 17alpha-hydroxypregnenolone + NAD+ → 17alpha-hydroxyprogesterone + H+ + NADH | system | 5.3.3.1 | - | -
HMR_7945 | estrone 3-sulfate + H2O → estrone + sulfate | system | 3.1.6.1, 3.1.6.2 | - | -
HMR_7962 | estrone + UDP-glucuronate → estrone-glucuronide + UDP | system | 2.4.1.17 | - | -
HMR_7968 | estrone + H+ + NADH → estradiol-17beta + NAD+ | system | 1.1.1.62, 1.1.1.64 | - | -
HMR_7648 | estradiol-17beta + UDP-glucuronate → estradiol-17beta 3-glucuronide + UDP | system | 2.4.1.17 | - | -
17Beta-Estradiol 17-Dehydrogenase | estrone + H+ + NADPH → estradiol-17beta + NADP+ | system | 1.1.1.62, 1.1.1.64 | - | -
HMR_7948 | H2O + pregnenolone sulfate → pregnenolone + sulfate | system | 3.1.6.2 | - | -
HMR_7952 | dehydroepiandrosterone sulfate + H2O → dehydroepiandrosterone + sulfate | system | 3.1.6.2 | - | -
HMR_7954 | dehydroepiandrosterone + NAD+ → 4-androstene-3,17-dione + H+ + NADH | system | 5.3.3.1 | - | -
HMR_7940 | 4-androstene-3,17-dione + H+ + NADPH + 2 oxygen → estrone + formate + 2 H2O + NADP+ | system | - | - | -
HMR_7955 | 4-androstene-3,17-dione + H+ + NADH → NAD+ + testosterone | system | 1.1.1.239 | - | -
HMR_7941 | H+ + NADPH + 2 oxygen + testosterone → estradiol-17beta + formate + 2 H2O + NADP+ | system | - | - | -
HMR_7959 | testosterone + UDP-glucuronate → testosterone glucuronide + UDP | system | 2.4.1.17 | - | -
HMR_7978 | PAPS + testosterone → PAP + testosterone sulfate | system | 2.8.2.14 | - | -
HMR_7965 | androsterone + UDP-glucuronate → androsterone-glucuronide + UDP | system | 2.4.1.17 | - | -
HMR_7970 | androsterone + H+ + NADPH + 1.5 oxygen → 16alpha-hydroxydehydroepiandrosterone + 2 H2O + NADP+ | system | 1.1.1.270 | - | -
HMR_7971 | 16alpha-hydroxydehydroepiandrosterone + H+ + NADH → 5alpha-androstane-3,17-dione + H2O + NAD+ | system | 5.3.3.1 | - | -
HMR_7972 | 16alpha-hydroxydehydroepiandrosterone + H+ + NADPH → 5alpha-androstane-3,17-dione + H2O + NADP+ | system | 5.3.3.1 | - | -
HMR_7974 | 5-alpha-dihydrotestosterone + PAPS → 5alpha-dihydrotestosterone-sulfate + PAP | system | 2.8.2.14 | - | -
HMR_7980 | etiocholanolone + UDP-glucuronate → etiocholan-3alpha-ol-17-one 3-glucuronide + UDP | system | 2.4.1.17 | - | -
HMR_7984 | estriol + UDP-glucuronate → 16-glucuronide-estriol + UDP | system | 2.4.1.17 | - | -
HMR_7987 | 5-alpha-dihydrotestosterone + UDP-glucuronate → 5alpha-dihydrotestosterone-glucuronide + UDP | system | 2.4.1.17 | - | -

Subsystem: Steroid metabolism